Beta oxidation of unsaturated fatty acids in an organism or community that the file does not name
Subsystem of bigg_universe (cdanielmachado/carveme), a genome-scale metabolic model of an organism or community that the file does not name. It holds 6 reactions.
The model file names no subsystems; reactions are grouped by the subsystem or pathway that their identifiers have in BiGG, VMH, KEGG or MetaCyc, so a group may be only a fragment of its pathway.

1. FAD_14
   CoA + FAD + H2O + NAD+ + Octadecenoyl-CoA (n-C18:1CoA) <=> Acetyl-CoA + FADH2 + H+ + Hexadecenoyl-CoA (n-C16:1CoA) + NADH  (cytosol)

2. FAD_15
   CoA + FAD + Hexadecenoyl-CoA (n-C16:1CoA) + NAD+ <=> Acetyl-CoA + C5-tetradecanoyl-CoA + FADH2 + NADH  (cytosol)

3. FAD_16
   C5-tetradecanoyl-CoA + CoA + FAD + NAD+ <=> Acetyl-CoA + C3-dodecanoyl-CoA + FADH2 + NADH  (cytosol)

4. FAD_17
   C3-dodecanoyl-CoA + H2O <=> H+ + T2-dodecanoyl-CoA  (cytosol)

5. FAD_18
   3 H2O + T2-dodecanoyl-CoA <=> D2h-dodecanoyl-CoA  (cytosol)

6. FAD_19
   D2h-dodecanoyl-CoA + NAD+ <=> Dodecanoyl-CoA + NADH  (cytosol)